Reactions with no subsystem in an organism or community that the file does not name
Subsystem of SRR9205633.asm1 (Gibbons-Lab/2021_microbiome_course_data), a genome-scale metabolic model of an organism or community that the file does not name. It holds 47 reactions and 34 genes.

1. Aryl alcohol dehydrogenase (AALDH)
   NADH + Phenylacetaldehyde <=> NAD+ + Phenylethyl alcohol  (cytosol)

2. Phosphoadenylyl selenate reductase  thioredoxin (ADSELR)
   3'-Phosphoadenylylselenate + Reduced thioredoxin => 2 H+ + Adenosine 3',5'-bisphosphate + Selenite + Oxidized thioredoxin  (cytosol)
   Genes: k141_27_427 or k141_36_250

3. Phosphomethylpyrimidine synthase (AHMMPS2)
   5-amino-1-(5-phospho-D-ribosyl)imidazole + S-Adenosyl-L-methionine => 4-Amino-2-methyl-5-phosphomethylpyrimidine + Carbon monoxide + 5'-Deoxyadenosine + Formate + H+ + L-Methionine  (cytosol)
   Genes: k141_14_192

4. 4-amino-5-hydroxymethyl-2-methylpyrimidine 5-phosphotransferase (ATP) (AHMMPDPT)
   4-Amino-2-methyl-5-phosphomethylpyrimidine + ATP => 2-Methyl-4-amino-5-hydroxymethylpyrimidine diphosphate + ADP + H+  (cytosol)

5. Biomass reaction (Growth)
   0.000223 10-Formyltetrahydrofolate + 0.513689 L-Alanine + 0.000223 S-Adenosyl-L-methionine + 0.295792 L-Arginine + 0.241055 L-Asparagine + 0.241055 L-Aspartate + 54.1248 ATP + 0.005205 Calcium + 0.005205 Chloride + 0.000576 CoA + 0.0001 Co2+ + 0.133508 CTP + 0.000709 Copper + 0.09158 L-Cysteine + 0.026166 DATP + 0.027017 DCTP + 0.027017 DGTP + 0.026166 DTTP + 0.000223 FAD + 0.006715 Fe2+ + 0.007808 Iron (Fe3+) + 0.26316 L-Glutamine + 0.26316 L-Glutamate + 0.612638 Glycine + 0.215096 GTP + 48.6015 H2O + 0.094738 L-Histidine + 0.290529 L-Isoleucine + 0.195193 Potassium + 0.450531 L-Leucine + 0.343161 L-Lysine + 0.153686 L-Methionine + 0.008675 Magnesium + 0.000223 5,10-Methylenetetrahydrofolate + 0.000691 Manganese + 0.0001 Menaquinol 8 + 0.001831 NAD+ + 0.000447 NADP+ + 0.185265 L-Phenylalanine + 0.221055 L-Proline + 0.000223 Pyridoxal 5'-phosphate + 0.000223 Riboflavin C17H20N4O6 + 0.215792 L-Serine + 0.004338 Sulfate + 0.000223 5,6,7,8-Tetrahydrofolate + 0.000223 Thiamine diphosphate + 0.253687 L-Threonine + 0.056843 L-Tryptophan + 0.137896 L-Tyrosine + 0.1 Undecaprenyl-diphospho-N-acetylmuramoyl-(N-acetylglucosamine)-L-ala-D-glu-meso-2,6-diaminopimeloyl-D-ala-D-ala + 0.144104 UTP + 0.423162 L-Valine + 0.000341 Zinc => 53.95 ADP + 53.95 H+ + 53.9457 Phosphate + 0.773903 Diphosphate  (cytosol)

6. Anthranilate synthase (NH3) (ANSN)
   Chorismate + Ammonia => Anthranilate + H2O + Pyruvate  (cytosol)
   Genes: k141_14_76 and k141_14_77

7. Pyruvate acetaldehydetransferase (decarboxylating) (ACLSa_1)
   2 H+ + Pyruvate + Thiamine diphosphate => 2-(alpha-Hydroxyethyl)thiamine diphosphate + CO2  (cytosol)
   Genes: k141_19_42 and k141_54_295

8. 2-aceto-2-hydroxybutanoate synthase (ACHBS2)
   2-(alpha-Hydroxyethyl)thiamine diphosphate + 2-Oxobutanoate => (S)-2-Aceto-2-hydroxybutanoate + H+ + Thiamine diphosphate  (cytosol)
   Genes: k141_19_42 and k141_54_295

9. PDC
   2-(alpha-Hydroxyethyl)thiamine diphosphate <=> Acetaldehyde + Thiamine diphosphate  (cytosol)

10. Acetolactate synthase (ACLSb_1)
   2-(alpha-Hydroxyethyl)thiamine diphosphate + Pyruvate => (S)-2-Acetolactate + H+ + Thiamine diphosphate  (cytosol)
   Genes: k141_19_42 and k141_54_295

11. L-alanine dehydrogenase (ALAD_L2)
   2 H+ + NADH + Ammonia + Pyruvate => L-Alanine + H2O + NAD+  (cytosol)
   Genes: k141_43_35

12. L-aspartate oxidase (deaminating; oxaloacetate) (ASPO5_2)
   L-Aspartate + H2O + O2 => Hydrogen peroxide + H+ + Ammonia + Oxaloacetate  (cytosol)
   Genes: k141_23_15

13. Catalase  periplasm (CATpp)
   2 Hydrogen peroxide => 2 H2O + O2  (periplasm)
   Genes: k141_43_199

14. CTP synthase (NH3) (CTPS1_2)
   ATP + Ammonia + UTP => ADP + CTP + H+ + Phosphate  (cytosol)
   Genes: k141_14_131

15. FGFT
   N2-Formyl-N1-(5-phospho-D-ribosyl)glycinamide + 2 H+ + 5,6,7,8-Tetrahydrofolate => N1-(5-Phospho-D-ribosyl)glycinamide + H2O + 5,10-Methenyltetrahydrofolate  (cytosol)
   Genes: k141_15_123 or k141_32_57

16. Flavodoxin reductase (NADPH) (FLDR), EC 1.19.1.1
   Flavodoxin (oxidized) - obsolete + H+ + NADPH => Flavodoxin (reduced) - obsolete + NADP+  (cytosol)
   Genes: k141_14_62 or k141_30_70
   KEGG R11485; MetaNetX MNXR99598

17. Aldose 1 epimerase (GALM)
   D-Galactose <=> Alpha D galactose  (cytosol)
   Genes: k141_37_52

18. Galactokinase (GALK2)
   Alpha D galactose + ATP => ADP + Alpha-D-Galactose 1-phosphate + H+  (cytosol)
   Genes: k141_30_90

19. Glutamine synthetase (GLNS_1)
   ATP + L-Glutamate + Ammonia => ADP + L-Glutamine + Phosphate  (cytosol)
   Genes: k141_10_70 or k141_14_404

20. Glutamyl tRNA synthetase (GLUTRS_2)
   ATP + L-Glutamate + TRNA (Glu) => AMP + L-Glutamyl-tRNA(Glu) + Diphosphate  (cytosol)
   Genes: k141_8_61

21. Glutaredoxin reductase (GRXR), EC 1.8.4.2
   Glutaredoxin (oxidized) + 2 Reduced glutathione => Glutaredoxin (reduced) + Oxidized glutathione  (cytosol)
   MetaNetX MNXR100431

22. Histidinol dehydrogenase (HISTDa_1)
   L-Histidinol + NAD+ => 2 H+ + L-Histidinal + NADH  (cytosol)
   Genes: k141_36_264

23. Histidinal dehydrogenase (HISTDb_1)
   H2O + L-Histidinal + NAD+ => H+ + L-Histidine + NADH  (cytosol)
   Genes: k141_36_264

24. 2C-methyl-D-erythritol 2,4 cyclodiphosphate dehydratase (FRDX) (MECDPDH3_syn)
   2-C-methyl-D-erythritol 2,4-cyclodiphosphate + 2 Reduced ferredoxin + H+ => 2 Oxidized ferredoxin + 1-hydroxy-2-methyl-2-(E)-butenyl 4-diphosphate + H2O  (cytosol)
   Genes: k141_37_31

25. NADH peroxidase (NADHPO), EC 1.11.1.1
   Hydrogen peroxide + H+ + NADH => 2 H2O + NAD+  (cytosol)
   Genes: k141_27_300 or (k141_43_186 and k141_43_187)
   Rhea 18509, 18510; KEGG R00090; MetaNetX MNXR101879

26. NADH oxidase (NOX), EC 1.6.3.1, 1.6.3.3
   H+ + NADH + O2 => Hydrogen peroxide + NAD+  (cytosol)
   Genes: k141_27_300
   Rhea 11264, 11265; KEGG R07171; MetaNetX MNXR102010

27. Naphthoate synthase a (NPHSa)
   H+ + O-Succinylbenzoyl-CoA => 1,4-Dihydroxy-2-naphthoyl-CoA + H2O  (cytosol)
   Genes: k141_43_136

28. Naphthoate synthase b (NPHSb)
   1,4-Dihydroxy-2-naphthoyl-CoA + H2O => CoA + 1,4-Dihydroxy-2-naphthoate + H+  (cytosol)

29. Pyrodoxine-5-phosphate synthase a (PDX5PSa)
   NAD+ + O-Phospho-4-hydroxy-L-threonine => 2-Amino-3-oxo-4-phosphonooxybutyrate + H+ + NADH  (cytosol)
   Genes: k141_10_32

30. Pyrodoxine-5-phosphate synthase b (PDX5PSb)
   2-Amino-3-oxo-4-phosphonooxybutyrate + H+ => 3-Amino-2-oxopropyl phosphate + CO2  (cytosol)

31. Pyrodoxine-5-phosphate synthase c (PDX5PSc)
   3-Amino-2-oxopropyl phosphate + 1-deoxy-D-xylulose 5-phosphate <=> 2 H2O + H+ + Pyridoxine 5'-phosphate + Phosphate  (cytosol)
   Genes: k141_51_39

32. Phosphonate hydrogenase (periplasm) (PPTHpp)
   H2O + Phosphonate => Hydrogen + Phosphate  (periplasm)
   Genes: k141_34_8
   Rhea 29451, 29452; MetaNetX MNXR103149

33. Prenyl transferase (PREN)
   Farnesyl diphosphate + 4 Isopentenyl diphosphate => All-trans-Heptaprenyl diphosphate + 4 Diphosphate  (cytosol)
   Genes: k141_17_17

34. Thiazole phosphate synthesis (THZPSN2)
   S-Adenosyl-L-methionine + ATP + L-Cysteine + 1-deoxy-D-xylulose 5-phosphate + NADPH + L-Tyrosine => 4-Methyl-5-(2-phosphoethyl)-thiazole + L-Alanine + AMP + CO2 + 4-Cresol + 5'-Deoxyadenosine + 2 H2O + H+ + L-Methionine + NADP+ + Diphosphate  (cytosol)
   Genes: k141_14_193

35. Tryptophan synthase (TRPS3_1)
   C'-(3-Indolyl)-glycerol 3-phosphate => Glyceraldehyde 3-phosphate + Indole  (cytosol)
   Genes: k141_14_72 and k141_14_78

36. Tryptophan synthase (TRPS2_1)
   Indole + L-Serine <=> H2O + L-Tryptophan  (cytosol)
   Genes: k141_14_72 and k141_14_78

37. Aromatic amino acid aminotransferase phenylalanine (araphe3)
   Indolepyruvate + L-Phenylalanine <=> Phenylpyruvate + L-Tryptophan  (cytosol)
   Genes: k141_27_322

38. Aromatic amino acid aminotransferase phenylalanine (araphe1)
   4-Methyl-2-oxopentanoate + L-Phenylalanine <=> L-Leucine + Phenylpyruvate  (cytosol)
   Genes: k141_27_322

39. Aromatic amino acid aminotransferase tryptophan (aratry1)
   4-Methyl-2-oxopentanoate + L-Tryptophan <=> Indolepyruvate + L-Leucine  (cytosol)
   Genes: k141_27_322

40. Aromatic amino acid aminotransferase tryptophan (aratry2)
   (S)-3-Methyl-2-oxopentanoate + L-Tryptophan <=> L-Isoleucine + Indolepyruvate  (cytosol)
   Genes: k141_27_322

41. Aromatic amino acid aminotransferase phenylalanine (araphe2)
   (S)-3-Methyl-2-oxopentanoate + L-Phenylalanine <=> L-Isoleucine + Phenylpyruvate  (cytosol)
   Genes: k141_27_322

42. Aromatic amino acid aminotransferase tyrosine (aratyr2)
   (S)-3-Methyl-2-oxopentanoate + L-Tyrosine <=> 3-(4-Hydroxyphenyl)pyruvate + L-Isoleucine  (cytosol)
   Genes: k141_27_322

43. Aromatic amino acid aminotransferase tyrosine (aratyr1)
   4-Methyl-2-oxopentanoate + L-Tyrosine <=> 3-(4-Hydroxyphenyl)pyruvate + L-Leucine  (cytosol)
   Genes: k141_27_322

44. Aromatic amino acid aminotransferase tyrosine (aratyr3)
   Phenylpyruvate + L-Tyrosine <=> 3-(4-Hydroxyphenyl)pyruvate + L-Phenylalanine  (cytosol)
   Genes: k141_27_322

45. Aromatic amino acid aminotransferase tyrosine (aratyr4)
   Indolepyruvate + L-Tyrosine <=> 3-(4-Hydroxyphenyl)pyruvate + L-Tryptophan  (cytosol)
   Genes: k141_27_322

46. Glycine oxidoreductase (NADH) (GOR1)
   Glyoxylate + 2 H+ + NADH + Ammonia => Glycine + H2O + NAD+  (cytosol)
   Genes: k141_43_35

47. Glycine oxidase (GOX)
   Glycine + H2O + O2 => Glyoxylate + Hydrogen peroxide + H+ + Ammonia  (cytosol)
   Genes: k141_14_193